A KEGG organism pathway
Organism: Zymomonas mobilis subsp. pomaceae ATCC 29192 (Prokaryotes > Bacteria > Alphaproteobacteria > Zymomonas)
Genes are placed on KEGG's reference pathway by orthology. The organism may not use every step.

Reactions:
  Acetyl-CoA => Malonyl-CoA. ATP + Acetyl-CoA + HCO3- <=> ADP + Orthophosphate + Malonyl-CoA (R00742, EC 6.4.1.2). Catalysed by acetyl-CoA carboxylase, biotin carboxylase subunit: Zymop_0507; acetyl-CoA carboxylase carboxyl transferase subunit alpha: Zymop_0621; acetyl-CoA carboxylase carboxyl transferase subunit beta: Zymop_0636; acetyl-CoA carboxylase biotin carboxyl carrier protein: Zymop_0506.
  Fumarate <=> (S)-Malate. (S)-Malate <=> Fumarate + H2O (R01082, EC 4.2.1.2). Catalysed by fumarate hydratase, class I: Zymop_0032.
  3-Methylfumaryl-CoA => (3S)-Citramalyl-CoA. 3-Methylfumaryl-CoA + H2O <=> (3S)-Citramalyl-CoA (R09282, EC 4.2.1.153). Catalysed by 3-methylfumaryl-CoA hydratase: Zymop_0731.
  Phosphoenolpyruvate => Oxaloacetate. Orthophosphate + Oxaloacetate <=> H2O + Phosphoenolpyruvate + CO2 (R00345, EC 4.1.1.31). Catalysed by phosphoenolpyruvate carboxylase: Zymop_1599.
  Succinate => Succinyl-CoA. ATP + Succinate + CoA <=> ADP + Orthophosphate + Succinyl-CoA (R00405, EC 6.2.1.5). Catalysed by succinyl-CoA synthetase alpha subunit: Zymop_0650; succinyl-CoA synthetase beta subunit: Zymop_1611.
  2-Oxoglutarate => Isocitrate. Isocitrate + NADP+ <=> 2-Oxoglutarate + CO2 + NADPH + H+ (R00267, EC 1.1.1.42). Catalysed by isocitrate dehydrogenase: Zymop_0672.
  Isocitrate => cis-Aconitate. Isocitrate <=> cis-Aconitate + H2O (R01900, EC 4.2.1.3). Catalysed by aconitate hydratase A / 2-methylisocitrate dehydratase: Zymop_0673.
  cis-Aconitate => Citrate. Citrate <=> cis-Aconitate + H2O (R01325, EC 4.2.1.3). Catalysed by aconitate hydratase A / 2-methylisocitrate dehydratase: Zymop_0673.
  10-Formyltetrahydrofolate => 5,10-Methenyltetrahydrofolate. 5,10-Methenyltetrahydrofolate + H2O <=> 10-Formyltetrahydrofolate + H+ (R01655, EC 3.5.4.9). Catalysed by methylenetetrahydrofolate dehydrogenase (NADP+) / methenyltetrahydrofolate cyclohydrolase: Zymop_0354.
  5,10-Methenyltetrahydrofolate => 5,10-Methylenetetrahydrofolate. 5,10-Methylenetetrahydrofolate + NADP+ <=> 5,10-Methenyltetrahydrofolate + NADPH (R01220, EC 1.5.1.5). Catalysed by methylenetetrahydrofolate dehydrogenase (NADP+) / methenyltetrahydrofolate cyclohydrolase: Zymop_0354.
  5,10-Methylenetetrahydrofolate => 5-Methyltetrahydrofolate. 5-Methyltetrahydrofolate + NAD+ <=> 5,10-Methylenetetrahydrofolate + NADH + H+ (R07168, EC 1.5.1.54). Catalysed by methylenetetrahydrofolate reductase (NADH): Zymop_1373.

The pathway described above: Carbon fixation pathways in prokaryotes - Zymomonas mobilis subsp. pomaceae ATCC 29192
KEGG pathway zmp00720
Class: Metabolism > Energy metabolism

Carbon fixation is an important pathway for autotrophs living in various environments. Plants and cyanobacteria fix CO2 as organic compounds using solar energy mainly by the reductive pentose phosphate cycle (also called Calvin cycle, Calvin-Benson cycle, or Calvin-Benson-Bassham cycle). There are, at least, five additional carbon fixation pathways known to exist in autotrophic bacteria and archaea, which differ in reducing compounds, energy source, and oxygen sensitivity of enzymes. (i) The reductive citric acid cycle (Arnon-Buchanan cycle) is found in microaerophiles and anaerobes, such as green sulfur bacteria. In one complete turn of this cycle, four molecules of CO2 are fixed by the enzymes that are sensitive to oxygen, resulting in the production of one molecule of oxaloacetate, which is itself an intermediate of the cycle. (ii) The reductive acetyl-CoA pathway (Wood-Ljungdahl pathway) is found in strictly anaerobic bacteria and archaea (Proteobacteria, Planctomycetes, Spirochaetes, and Euryarchaeota), some of which are methane-forming. A bifunctional enzyme, carbon monoxide dehydrogenase/acetyl-CoA synthase, catalyzes the reactions from CO2 to CO and from CO2 to a methyl group, and then to generate acetyl-CoA. (iii) The 3-hydroxypropionate bicycle is found in some green non-sulphur bacteria of the family Chloroflexaceae. In one complete turn of this bicycle, three molecules of bicarbonate are converted into one molecule of pyruvate. In addition, this bicycle provides the secondary benefit of useful intermediates for biosynthesis: acetyl-CoA, glyoxylate, and succinyl-CoA. (iv) The hydroxypropionate-hydroxybutyrate cycle is found in aerobic Crenarchaeota, Acidianus, Metallosphaera, and Sulfolobales. Some of the intermediates and the carboxylation reactions are the same as in the 3-hydroxypropionate bicycle. One complete turn of this cycle generates two molecules of acetyl-CoA, one of which is reutilized in the the cycle and the other is removed for cell material biosynthesis. (v) The dicarboxylate-hydroxybutyrate cycle was named after its intermediates: succinate (a kind of dicarboxylate) and hydroxybutyrate. This cycle has been found only in Ignicoccus hospitals, a strictly anaerobic hyperthermophilic archaea. Recent genome study suggests that this cycle may exist in Desulfurococcales (to which Ignicoccus belongs) and Thermoproteales (a taxon close to the origin of archaea). The first half of the cycle, from acetyl-CoA to succinate-CoA, corresponds to the reductive citric acid cycle and the latter half of the cycle, from succinate-CoA to two molecules of acetyl-CoA, corresponds to the hydroxypropionate-hydroxybutyrate cycle.
